Pathway: Mycolic acid biosynthesis - Hydrogenophaga sp. RAC07
KEGG pathway hyr00074
Organism: Hydrogenophaga sp. RAC07 (Prokaryotes > Bacteria > Betaproteobacteria > Hydrogenophaga)
Projected from a reference pathway through KEGG orthologs, so not all of it need apply to this organism.
Only part of this genome's gene assignments is listed here.
Class: Metabolism > Lipid metabolism

Reactions
* Acetyl-CoA => Malonyl-CoA. ATP + Acetyl-CoA + HCO3- <=> ADP + Orthophosphate + Malonyl-CoA (R00742, EC 6.4.1.2). Catalysed by acetyl-CoA/propionyl-CoA/long-chain acyl-CoA carboxylase, biotin carboxylase, biotin carboxyl carrier protein: BSY239_2763.
* Malonyl-CoA + Acyl-carrier protein => Malonyl-[acyl-carrier protein]. Malonyl-CoA + Acyl-carrier protein <=> CoA + Malonyl-[acyl-carrier protein] (R01626, EC 2.3.1.39). Catalysed by [acyl-carrier-protein] S-malonyltransferase: fabD (BSY239_2526).
* Very-long-chain acyl-CoA => Very-long-chain alpha-carboxyacyl-CoA. ATP + Very-long-chain acyl-CoA + HCO3- <=> ADP + Orthophosphate + Very-long-chain alpha-carboxyacyl-CoA (R13256, EC 6.4.1.-). Catalysed by acetyl-CoA/propionyl-CoA/long-chain acyl-CoA carboxylase, biotin carboxylase, biotin carboxyl carrier protein: BSY239_2763.
* Apo-[acyl-carrier protein] => Acyl-carrier protein. CoA + Apo-[acyl-carrier protein] <=> Adenosine 3',5'-bisphosphate + Acyl-carrier protein (R01625, EC 2.7.8.7). Catalysed by holo-[acyl-carrier protein] synthase: acpS (BSY239_2510).
